Propanoate metabolism in an organism or community that the file does not name
Subsystem of 947_or_mb1_mdr_rdr_dp_mb2_lib_bz_fix (JorgeAEP/JorgeEspejel_MasterThesis), a genome-scale metabolic model of an organism or community that the file does not name. It holds 4 reactions and 2 genes.
The model file names no subsystems; reactions are grouped by the subsystem or pathway that their identifiers have in BiGG, VMH, KEGG or MetaCyc, so a group may be only a fragment of its pathway.

reaction | equation | compartment | EC | gene rule | PMID
Acetoacetyl-CoA:acetate CoA-transferase | Acetoacetate + ATP + CoA -> Acetoacetyl-CoA + AMP + Diphosphate | cytosol | 6.2.1.16 | BCAAOG_01003 | -
APAT_1 | ATP + Propionate (n-C3:0) <-> Diphosphate + Propionyladenylate | cytosol | - | BCAAOG_00267 | -
PACPT_1 | CoA + Propionyladenylate <-> AMP + Propanoyl-CoA | cytosol | - | BCAAOG_00267 | -
(S)-Methylmalonate semialdehyde:NAD+ oxidoreductase (CoA-propanoylating) | CoA + (S)-Methylmalonate semialdehyde + NAD+ -> CO2 + NADH + Propanoyl-CoA | cytosol | 1.2.1.27 | - | -